De Novo Triacylglycerol Biosynthesis TG(14:1(9Z)/16:0/18:1(11Z)) (SMP0073145, PW074161)

Organism: Bos taurus
Category: Metabolic

Description
A triglyceride (TG, triacylglycerol, TAG, or triacylglyceride) is an ester derived from glycerol and three fatty acids. Triglycerides are the main constituents of body fat in humans and other animals, as well as vegetable fat. They are also present in the blood to enable the bidirectional transference of adipose fat and blood glucose from the liver, and are a major component of human skin oils (Wikipedia). De novo biosynthesis of triglycerides is also known as the phosphatidic acid pathway, and it is mainly associated with the liver and adipose tissue. All membrane-localized enzymes are coloured dark green in the image. First, dihydroxyacetone phosphate (or glycerone phosphate) from glycolysis is used by the cytosolic enzyme glycerol-3-phosphate dehydrogenase [NAD(+)] to synthesize sn-glycerol 3-phosphate. Second, the mitochondrial outer membrane enzyme glycerol-3-phosphate acyltransferase esterifies an acyl-group to the sn-1 position of sn-glycerol 3-phosphate to form 1-acyl-sn-glycerol 3-phosphate (lysophosphatidic acid or LPA). The next three steps are localized to the endoplasmic reticulum membrane. The enzyme 1-acyl-sn-glycerol-3-phosphate acyltransferase converts LPA into phosphatidic acid (1,2-diacyl-sn-glycerol 3-phosphate) by esterifying an acyl-group to the sn-2 position of the glycerol backbone. Next, magnesium-dependent phosphatidate phosphatase catalyzes the conversion of phosphatidic acid into diacylglycerol. Last, the enzyme diacylglycerol O-acyltransferase synthesizes triacylglycerol from diacylglycerol and a fatty acyl-CoA.

Proteins
Glycerol-3-phosphate dehydrogenase [NAD(+)], cytoplasmic (GPD1, Q5EA88); Dihydroxyacetone phosphate acyltransferase (GNPAT, A4IF87); Lipin 1 (LPIN1, E1BPE8); Diacylglycerol O-acyltransferase 1 (DGAT1, Q8MK44); 1-acyl-sn-glycerol-3-phosphate acyltransferase alpha (AGPAT1, Q95JH2)

Metabolites
Coenzyme A; DG(14:1(9Z)/16:0/0:0); Dihydroxyacetone phosphate; Glycerol 3-phosphate; Hydrogen Ion; LPA(14:1(9Z)/0:0); Myristoleoyl-CoA; NAD; NADH; PA(14:1(9Z)/16:0); Palmityl-CoA; Phosphate; TG(14:1(9Z)/16:0/18:1(11Z)); Water; cis-Vaccenoyl-CoA

Reactions and transport
1. NADH + Dihydroxyacetone phosphate + Hydrogen Ion => NAD + Glycerol 3-phosphate; enzyme: Glycerol-3-phosphate dehydrogenase [NAD(+)], cytoplasmic (GPD1)
2. Myristoleoyl-CoA + Glycerol 3-phosphate => Coenzyme A + LPA(14:1(9Z)/0:0); enzyme: Dihydroxyacetone phosphate acyltransferase (GNPAT)
3. Transport: LPA(14:1(9Z)/0:0) [Mitochondrial Outer Membrane] => LPA(14:1(9Z)/0:0) [Endoplasmic Reticulum Membrane]
4. Palmityl-CoA + LPA(14:1(9Z)/0:0) => Coenzyme A + PA(14:1(9Z)/16:0); enzyme: 1-acyl-sn-glycerol-3-phosphate acyltransferase alpha (AGPAT1)
5. Water + PA(14:1(9Z)/16:0) => Phosphate + DG(14:1(9Z)/16:0/0:0); enzyme: Lipin 1 (LPIN1)
6. DG(14:1(9Z)/16:0/0:0) + cis-Vaccenoyl-CoA => Coenzyme A + TG(14:1(9Z)/16:0/18:1(11Z)); enzyme: Diacylglycerol O-acyltransferase 1 (DGAT1)

Linked pathways
Glycolysis via Dihydroxyacetone phosphate